Pentose phosphate pathway in Pseudocoprococcus catus GD/7
Subsystem of Coprococcus_catus_GD/7_SEED_model (LuisSoares/MMinte), a genome-scale metabolic model of Pseudocoprococcus catus GD/7. It holds 12 reactions and 19 genes.
The model file names no subsystems; reactions are grouped by the subsystem or pathway that their identifiers have in BiGG, VMH, KEGG or MetaCyc, so a group may be only a fragment of its pathway.

1. ATP:D-ribose 5-phosphotransferase, EC 2.7.1.15
   ATP + D-Ribose <-> ADP + H+ + ribose-5-phosphate  (cytosol_0)
   Genes: fig|717962.3.peg.2584

2. D ribose 5 phosphate aldose ketose isomerase, EC 5.3.1.6
   ribose-5-phosphate <-> D-Ribulose5-phosphate  (cytosol_0)
   Genes: fig|717962.3.peg.539 or RefSeq.717962.3.FP929038.CDS.767243.767671.fwd

3. D-Ribulose-5-phosphate 3-epimerase, EC 5.1.3.1
   D-Ribulose5-phosphate <-> D-Xylulose5-phosphate  (cytosol_0)
   Genes: (fig|717962.3.peg.2396 or RefSeq.717962.3.FP929038.CDS.2528617.2529285.rev) or (RefSeq.717962.3.FP929038.CDS.425764.426363.fwd or fig|717962.3.peg.216)

4. Sedoheptulose 7 phosphate D glyceraldehyde 3 phosphate glycolaldehyde transferase, EC 2.2.1.1
   Glyceraldehyde3-phosphate + Sedoheptulose7-phosphate <-> ribose-5-phosphate + D-Xylulose5-phosphate  (cytosol_0)
   Genes: fig|717962.3.peg.2370 or fig|717962.3.peg.2371

5. ATP D ribose 5 phosphate diphosphotransferase, EC 2.7.6.1
   ATP + ribose-5-phosphate <-> AMP + H+ + PRPP  (cytosol_0)
   Genes: fig|717962.3.peg.1373 or RefSeq.717962.3.FP929038.CDS.1572948.1574117.rev

6. D-Ribose 1,5-phosphomutase, EC 5.4.2.2, 5.4.2.7
   Ribose 1-phosphate <-> ribose-5-phosphate  (cytosol_0)
   Genes: RefSeq.717962.3.FP929038.CDS.2068305.2069504.rev or fig|717962.3.peg.1916

7. ATP R glycerate 2 phosphotransferase, EC 2.7.1.-, 2.7.1.165, 2.7.1.31
   ATP + Glycerate <-> ADP + H+ + 2-Phospho-D-glycerate  (cytosol_0)
   Genes: fig|717962.3.peg.1369

8. 6-Phospho-D-glucono-1,5-lactone lactonohydrolase, EC 3.1.1.31
   H2O + 6-phospho-D-glucono-1-5-lactone -> H+ + 6-Phospho-D-gluconate  (cytosol_0)
   Genes: fig|717962.3.peg.3231

9. 2-Deoxy-D-ribose 1-phosphate 1,5-phosphomutase, EC 5.4.2.7
   deoxyribose-1-phosphate <-> deoxyribose-5-phosphate  (cytosol_0)
   Genes: RefSeq.717962.3.FP929038.CDS.2068305.2069504.rev or fig|717962.3.peg.1916

10. 2 deoxy D ribose 5 phosphate acetaldehyde lyase D glyceraldehyde 3 phosphate forming, EC 4.1.2.4
   deoxyribose-5-phosphate <-> Acetaldehyde + Glyceraldehyde3-phosphate  (cytosol_0)
   Genes: RefSeq.717962.3.FP929038.CDS.2824143.2824394.fwd or fig|717962.3.peg.2671 or fig|717962.3.peg.1863

11. sedoheptulose 7 phosphate D glyceraldehyde 3 phosphate glyceronetransferase, EC 2.2.1.2
   Glyceraldehyde3-phosphate + Sedoheptulose7-phosphate <-> D-fructose-6-phosphate + D-Erythrose4-phosphate  (cytosol_0)
   Genes: fig|717962.3.peg.2654

12. Deoxyribokinase, EC 2.7.1.15
   ADP + H+ + deoxyribose-5-phosphate <-> ATP + Thyminose  (cytosol_0)
   Genes: fig|717962.3.peg.2584